# Lipopolysaccharide biosynthesis - Haemophilus influenzae F3031 (nontypeable)
KEGG pathway hif00540
Organism: Haemophilus influenzae F3031 (nontypeable) (Prokaryotes > Bacteria > other Gammaproteobacteria > Haemophilus)
Derived from the reference map by orthology, which does not show that the pathway is active here.
Class: Metabolism > Glycan biosynthesis and metabolism

[KDO2-lipid A biosynthesis, Raetz pathway, LpxL-LpxM type (module M00060, complete in this genome)]
Step 1: UDP-N-acetyl-alpha-D-glucosamine => UDP-3-O-(3-hydroxytetradecanoyl)-N-acetylglucosamine. (3R)-3-Hydroxytetradecanoyl-[acyl-carrier protein] + UDP-N-acetyl-alpha-D-glucosamine <=> Acyl-carrier protein + UDP-3-O-(3-hydroxytetradecanoyl)-N-acetylglucosamine (R04567, EC 2.3.1.129). Catalysed by UDP-N-acetylglucosamine acyltransferase: lpxA (HIBPF_12050).
Step 2: UDP-3-O-(3-hydroxytetradecanoyl)-N-acetylglucosamine => UDP-3-O-(3-hydroxytetradecanoyl)-D-glucosamine. UDP-3-O-(3-hydroxytetradecanoyl)-N-acetylglucosamine + H2O <=> UDP-3-O-(3-hydroxytetradecanoyl)-D-glucosamine + Acetate (R04587, EC 3.5.1.108). Catalysed by UDP-3-O-[3-hydroxymyristoyl] N-acetylglucosamine deacetylase: lpxC (HIBPF_11310).
Step 3: UDP-3-O-(3-hydroxytetradecanoyl)-D-glucosamine => UDP-2,3-bis(3-hydroxytetradecanoyl)glucosamine. UDP-3-O-(3-hydroxytetradecanoyl)-D-glucosamine + (3R)-3-Hydroxytetradecanoyl-[acyl-carrier protein] <=> UDP-2,3-bis(3-hydroxytetradecanoyl)glucosamine + Acyl-carrier protein (R04550, EC 2.3.1.191). Catalysed by UDP-3-O-[3-hydroxymyristoyl] glucosamine N-acyltransferase: lpxD (HIBPF_13960).
Step 4: UDP-2,3-bis(3-hydroxytetradecanoyl)glucosamine => Lipid X. UDP-2,3-bis(3-hydroxytetradecanoyl)glucosamine + H2O <=> UMP + Lipid X (R04549, EC 3.6.1.54). Catalysed by UDP-2,3-diacylglucosamine hydrolase: lpxH (HIBPF_15740).
Step 5: UDP-2,3-bis(3-hydroxytetradecanoyl)glucosamine + Lipid X => Lipid A disaccharide. UDP-2,3-bis(3-hydroxytetradecanoyl)glucosamine + Lipid X <=> UDP + Lipid A disaccharide (R04606, EC 2.4.1.182). Catalysed by lipid-A-disaccharide synthase: lpxB (HIBPF_12060).
Step 6: Lipid A disaccharide => 2,3,2'3'-Tetrakis(3-hydroxytetradecanoyl)-D-glucosaminyl-1,6-beta-D-glucosamine 1,4'-bisphosphate. ATP + Lipid A disaccharide <=> ADP + 2,3,2'3'-Tetrakis(3-hydroxytetradecanoyl)-D-glucosaminyl-1,6-beta-D-glucosamine 1,4'-bisphosphate (R04657, EC 2.7.1.130). Catalysed by tetraacyldisaccharide 4'-kinase: lpxK (HIBPF_00560).
Step 7: 2,3,2'3'-Tetrakis(3-hydroxytetradecanoyl)-D-glucosaminyl-1,6-beta-D-glucosamine 1,4'-bisphosphate => 3-Deoxy-D-manno-octulosonyl-lipid IV(A). 2,3,2'3'-Tetrakis(3-hydroxytetradecanoyl)-D-glucosaminyl-1,6-beta-D-glucosamine 1,4'-bisphosphate + CMP-3-deoxy-D-manno-octulosonate <=> 3-Deoxy-D-manno-octulosonyl-lipid IV(A) + CMP (R04658, EC 2.4.99.12). Catalysed by 3-deoxy-D-manno-octulosonic-acid transferase: kdtA (HIBPF_16270).
Step 8: 3-Deoxy-D-manno-octulosonyl-lipid IV(A) => KDO2-lipid IVA. 3-Deoxy-D-manno-octulosonyl-lipid IV(A) + CMP-3-deoxy-D-manno-octulosonate <=> KDO2-lipid IVA + CMP (R05074, EC 2.4.99.13). Catalysed by 3-deoxy-D-manno-octulosonic-acid transferase: kdtA.
Step 9: KDO2-lipid IVA => Lauroyl-KDO2-lipid IV(A). Dodecanoyl-[acyl-carrier protein] + KDO2-lipid IVA <=> Lauroyl-KDO2-lipid IV(A) + Acyl-carrier protein (R05146, EC 2.3.1.241). Catalysed by Kdo2-lipid IVA lauroyltransferase/acyltransferase: htrB (HIBPF_08740).
Step 10: Lauroyl-KDO2-lipid IV(A) => KDO2-lipid A. Tetradecanoyl-[acp] + Lauroyl-KDO2-lipid IV(A) <=> KDO2-lipid A + Acyl-carrier protein (R05075, EC 2.3.1.243). Catalysed by lauroyl-Kdo2-lipid IVA myristoyltransferase: msbB (HIBPF_20300).

[Further reactions]
3-Deoxy-D-manno-octulosonyl-lipid IV(A) => 4-O-Phospho-alpha-Kdo-(2->6)-lipid IVA. 3-Deoxy-D-manno-octulosonyl-lipid IV(A) + ATP <=> 4-O-Phospho-alpha-Kdo-(2->6)-lipid IVA + ADP (R09767, EC 2.7.1.166). Catalysed by 3-deoxy-D-manno-octulosonic acid kinase: HIBPF_02040.
(9Z)-Hexadec-9-enoyl-KDO2-lipid IV(A) => Palmitoleoyl-myristoyl-KDO2-lipid A. Tetradecanoyl-[acp] + (9Z)-Hexadec-9-enoyl-KDO2-lipid IV(A) <=> Palmitoleoyl-myristoyl-KDO2-lipid A + Acyl-carrier protein (R12197, EC 2.3.1.243). Catalysed by lauroyl-Kdo2-lipid IVA myristoyltransferase: msbB.
Octadecanoyl-[acyl-carrier protein] + H. pylori KDO2-lipid IVA <=> Stearoyl-KDO2-lipid IVA + Acyl-carrier protein (R12193, EC 2.3.1.-). Catalysed by Kdo2-lipid IVA lauroyltransferase/acyltransferase: htrB.
3-Deoxy-D-manno-octulosonyl-lipid IV(A) + CMP-3-deoxy-D-manno-octulosonate <=> Di[3-deoxy-D-manno-octulosonyl]-lipid IV(A) + CMP (R06285, EC 2.4.99.13). Catalysed by 3-deoxy-D-manno-octulosonic-acid transferase: kdtA.

[Other genes on the map]
rfaF (HIBPF_11620): ADP-heptose:LPS heptosyltransferase II [K02843; EC 2.4.99.24]

[Modules complete in this genome]
KDO2-lipid A biosynthesis, Raetz pathway, LpxL-LpxM type (M00060)
